A KEGG organism pathway
Organism: Listeria monocytogenes FSL R2-561 (Prokaryotes > Bacteria > Bacilli > Listeria)
The steps and any description are KEGG's general ones. This genome's genes are matched to them by orthology.

Reaction sequence 1
(1) L-Glutamate => L-Glutamyl 5-phosphate. ATP + L-Glutamate <=> ADP + L-Glutamyl 5-phosphate (R00239, EC 2.7.2.11). Catalysed by glutamate 5-kinase: LMKG_00963.
(2) L-Glutamyl 5-phosphate => L-Glutamate 5-semialdehyde. L-Glutamate 5-semialdehyde + Orthophosphate + NADP+ <=> L-Glutamyl 5-phosphate + NADPH + H+ (R03313, EC 1.2.1.41). Catalysed by glutamate-5-semialdehyde dehydrogenase: LMKG_00964.
(3) L-Glutamate 5-semialdehyde <=> (S)-1-Pyrroline-5-carboxylate. L-Glutamate 5-semialdehyde <=> (S)-1-Pyrroline-5-carboxylate + H2O (R03314). Non-enzymatic.
(4) (S)-1-Pyrroline-5-carboxylate <=> L-Proline. L-Proline + NADP+ <=> (S)-1-Pyrroline-5-carboxylate + NADPH + H+ (R01251, EC 1.5.1.2). Catalysed by pyrroline-5-carboxylate reductase: LMKG_00829, LMKG_01515.

Further reactions
- (S)-1-Pyrroline-5-carboxylate <=> L-Proline. L-Proline + NAD+ <=> (S)-1-Pyrroline-5-carboxylate + NADH + H+ (R01248, EC 1.5.1.2). Catalysed by pyrroline-5-carboxylate reductase: LMKG_00829, LMKG_01515.
- 4-Guanidinobutanamide => 4-Guanidinobutanoate. 4-Guanidinobutanamide + H2O <=> 4-Guanidinobutanoate + Ammonia (R03180, EC 3.5.1.4). Catalysed by amidase: LMKG_02903, LMKG_02448.
- Agmatine => N-Carbamoylputrescine. Agmatine + H2O <=> N-Carbamoylputrescine + Ammonia (R01416, EC 3.5.3.12). Catalysed by agmatine deiminase: LMKG_02291, LMKG_02289.
- Putrescine => N-Acetylputrescine. Acetyl-CoA + Putrescine <=> CoA + N-Acetylputrescine (R01154, EC 2.3.1.57). Catalysed by diamine N-acetyltransferase: LMKG_02325, LMKG_02744.
- Creatinine <=> Creatine. Creatinine + H2O <=> Creatine (R01884, EC 3.5.2.10). Catalysed by creatinine amidohydrolase: LMKG_03010, LMKG_00361.
- L-1-Pyrroline-3-hydroxy-5-carboxylate => Hydroxyproline. Hydroxyproline + NAD+ <=> L-1-Pyrroline-3-hydroxy-5-carboxylate + NADH + H+ (R03291, EC 1.5.1.2). Catalysed by pyrroline-5-carboxylate reductase: LMKG_00829, LMKG_01515.
- L-1-Pyrroline-3-hydroxy-5-carboxylate => Hydroxyproline. Hydroxyproline + NADP+ <=> L-1-Pyrroline-3-hydroxy-5-carboxylate + NADPH + H+ (R03293, EC 1.5.1.2). Catalysed by pyrroline-5-carboxylate reductase: LMKG_00829, LMKG_01515.
- L-erythro-4-Hydroxyglutamate => (4R)-4-Hydroxy-2-oxoglutarate. L-erythro-4-Hydroxyglutamate + 2-Oxoglutarate <=> (4R)-4-Hydroxy-2-oxoglutarate + L-Glutamate (R05052, EC 2.6.1.1). Catalysed by aspartate aminotransferase: LMKG_00438.
- L-erythro-4-Hydroxyglutamate => (4R)-4-Hydroxy-2-oxoglutarate. D-Aspartate + (4R)-4-Hydroxy-2-oxoglutarate <=> Oxaloacetate + L-erythro-4-Hydroxyglutamate (R05053, EC 2.6.1.21). Catalysed by D-alanine transaminase: LMKG_00581.

The pathway described above: Arginine and proline metabolism - Listeria monocytogenes FSL R2-561
KEGG pathway lmg00330
Class: Metabolism > Amino acid metabolism

Modules complete in this genome
- Proline biosynthesis, glutamate => proline (M00015)
